One subsystem of EMBL GEMs Butyrivibrio hungatei MB2003, a genome-scale metabolic model of Butyrivibrio hungatei MB2003: 7 reactions and 4 genes.
The model file names no subsystems; reactions are grouped by the subsystem or pathway that their identifiers have in BiGG, VMH, KEGG or MetaCyc, so a group may be only a fragment of its pathway.

- L-Aspartate 4-semialdehyde + H+ + NADPH + Putrescine → H2O + NADP+ + Carboxyspermidine in the cytosol. Carboxyspermidine dehydrogenase (EC 1.5.1.43), encoded by WP_071175864.1.
- H+ + Carboxyspermidine → CO2 + Spermidine in the cytosol. Carboxynorspermidine decarboxylase (EC 4.1.1.96), encoded by WP_071175868.1.
- ATP + CoA + 4-Hydroxyphenylacetate → AMP + Diphosphate + 4 Hydroxyphenylacetyl CoA C29H42N7O18P3S in the cytosol. Phenylacetate-CoA ligase (hydroxyphenylacetate) (EC 6.2.1.-), encoded by WP_071176038.1.
- ATP + CoA + Indole 3 acetate → AMP + Diphosphate + S-2-(indol-3-yl)acetyl-CoA in the cytosol. Phenylacetate-CoA ligase (indoleacetate), encoded by WP_071176038.1.
- Glyceraldehyde 3-phosphate + L-Glutamine + Alpha-D-Ribose 5-phosphate → L-Glutamate + H+ + 3 H2O + Phosphate + Pyridoxal 5'-phosphate in the cytosol. Pyridoxal-5-phosphate synthase, no gene assigned.
- N2-Acetyl-L-ornithine + L-Glutamate ⇌ N-Acetyl-L-glutamate + Ornithine in the cytosol. Ornithine transacetylase (EC 2.3.1.35), encoded by WP_071177489.1.
- L-Homoserine + O-Phospho-L-serine → O-Phospho-L-homoserine + L-Serine in the cytosol. Phosphoserine:homoserine phosphotransferase, no gene assigned.

Subsystem: Amino Acid Metabolism